One subsystem of KBase model GCF_000019405.1, a genome-scale metabolic model of Histophilus somni 2336: 7 reactions and 3 genes.
The model file names no subsystems; reactions are grouped by the subsystem or pathway that their identifiers have in BiGG, VMH, KEGG or MetaCyc, so a group may be only a fragment of its pathway.

1. Undecaprenyl-diphosphate phosphohydrolase, EC 3.6.1.27
   H2O + Bactoprenyl diphosphate => Phosphate + 2 H+ + Undecaprenylphosphate  (cytosol)

2. UDPMurAc(oyl-L-Ala-D-gamma-Glu-L-Lys-D-Ala-D-Ala):undecaprenyl-phosphate phospho-N-acetylmuramoyl-pentapeptide-transferase, EC 2.7.8.13
   Undecaprenylphosphate + UDPMurAc(oyl-L-Ala-D-gamma-Glu-L-Lys-D-Ala-D-Ala) <=> UMP + MurAc(oyl-L-Ala-D-gamma-Glu-L-Lys-D-Ala-D-Ala)-diphospho- undecaprenol  (cytosol)
   Genes: mraY

3. UDP-N-acetylmuramoyl-L-alanyl-gamma-D-glutamyl-meso-2,6-diaminopimeloyl-D-alanyl-D-alanine:undecaprenyl-phosphate phospho-N-acetylmuramoyl-pentapeptide-transferase, EC 2.7.8.13
   Undecaprenylphosphate + UDP-N-acetylmuramoyl-L-alanyl-D-glutamyl-6-carboxy-L-lysyl-D-alanyl- D-alanine <=> UMP + Undecaprenyl-diphospho-N-acetylmuramoyl-L-alanyl-D-glutamyl-meso-2-6-diaminopimeloyl-D-alanyl-D-alanine  (cytosol)
   Genes: mraY

4. UDP-N-acetyl-D-glucosamine:undecaprenyl-diphospho-N-acetylmuramoyl-L-alanyl-gamma-D-glutamyl-meso-2,6-diaminopimeloyl-D-alanyl-D-alanine 4-beta-N-acetylglucosaminlytransferase, EC 2.4.1.227
   UDP-N-acetylglucosamine + Undecaprenyl-diphospho-N-acetylmuramoyl-L-alanyl-D-glutamyl-meso-2-6-diaminopimeloyl-D-alanyl-D-alanine <=> UDP + Undecaprenyl-diphospho-N-acetylmuramoyl--N-acetylglucosamine-L-ala-D-glu-meso-2-6-diaminopimeloyl-D-ala-D-ala  (cytosol)
   Genes: murG

5. Undecaprenyl-diphospho-N-acetylmuramoyl-(N-acetylglucosamine)-, EC 6.3.1.2
   ATP + NH3 + Undecaprenyl-diphospho-N-acetylmuramoyl--N-acetylglucosamine-L-ala-D-glu-meso-2-6-diaminopimeloyl-D-ala-D-ala => ADP + Phosphate + H+ + Undecaprenyl-diphospho-N-acetylmuramoyl-(N-acetylglucosamine)-L-alanyl-D-glutaminyl-meso-2,6-diaminopimeloyl-D-alanyl-D-alanine  (cytosol)
   Genes: glnA

6. UDP-N-acetyl-D-glucosamine:N-acetyl-alpha-D-muramyl(oyl-L-Ala-gamma-D-Glu-L-Lys-D-Ala-D-Ala)-diphosphoundecaprenol 4-beta-N-acetylglucosaminlytransferase, EC 2.4.1.227
   UDP-N-acetylglucosamine + MurAc(oyl-L-Ala-D-gamma-Glu-L-Lys-D-Ala-D-Ala)-diphospho- undecaprenol <=> UDP + Undecaprenyl-diphospho-N-acetylmuramoyl-(N-acetylglucosamine)-L-alanyl-gamma-D-glutamyl-L-lysyl-D-alanyl-D-alanine  (cytosol)
   Genes: murG

7. Undecaprenyl-diphospho-N-acetylmuramoyl-(N-acetylglucosamine)-L-alanyl-gamma-D-glutamyl-L-lysyl-D-alanyl-D-alanine:ammonia ligase (ADP-forming), EC 6.3.5.-
   ATP + NH3 + Undecaprenyl-diphospho-N-acetylmuramoyl-(N-acetylglucosamine)-L-alanyl-gamma-D-glutamyl-L-lysyl-D-alanyl-D-alanine => ADP + Phosphate + H+ + Undecaprenyl-diphospho-N-acetylmuramoyl-(N-acetylglucosamine)-L-alanyl-D-isoglutaminyl-L-lysyl-D-alanyl-D-alanine  (cytosol)
   Genes: glnA

Genes: murG, mraY, glnA

Subsystem: Peptidoglycan biosynthesis